One subsystem of AGORA2 Staphylococcus epidermidis NIHLM070, a genome-scale metabolic model of Staphylococcus epidermidis NIHLM070, version 2.01: 10 reactions and 9 genes.

reaction | equation | compartment | EC | gene rule | PMID
3,4-Dihydroxy-2-butanone-4-phosphate synthase | D-ribulose 5-phosphate(2-) -> 3,4-dihydroxy-2-butanone 4-phosphate + Formate + H+ | cytosol | 4.1.99.12 | Staphylococcus_epidermidis_NIHLM070__.RAST.CDS.1063 and Staphylococcus_epidermidis_NIHLM070__.RAST.CDS.1063 | -
riboflavin synthase | 4-(1-D-Ribitylamino)-5-aminouracil + 3,4-dihydroxy-2-butanone 4-phosphate -> 6,7-Dimethyl-8-(1-D-ribityl)lumazine + 2 H2O + phosphate | cytosol | 2.5.1.9 | Staphylococcus_epidermidis_NIHLM070__.RAST.CDS.1062 | -
riboflavin synthase | 2 6,7-Dimethyl-8-(1-D-ribityl)lumazine -> 4-(1-D-Ribitylamino)-5-aminouracil + Riboflavin | cytosol | 2.5.1.9 | Staphylococcus_epidermidis_NIHLM070__.RAST.CDS.1064 | -
Riboflavin Kinase | ATP + Riboflavin -> ADP + FMN + H+ | cytosol | 2.7.1.26 | Staphylococcus_epidermidis_NIHLM070__.RAST.CDS.380 and Staphylococcus_epidermidis_NIHLM070__.RAST.CDS.380 | -
FMN Adenylyltransferase | ATP + FMN + H+ -> FAD + Diphosphate | cytosol | 2.7.7.2 | Staphylococcus_epidermidis_NIHLM070__.RAST.CDS.380 and Staphylococcus_epidermidis_NIHLM070__.RAST.CDS.380 | -
Ferroxidase | 4 Fe2+ + 4 H+ + O2 -> 4 Fe3+ + 2 H2O | cytosol | 1.16.3.1 | Staphylococcus_epidermidis_NIHLM070__.RAST.CDS.2453 | -
GTP cyclohydrolase II | GTP + 3 H2O -> 2,5-Diamino-6-hydroxy-4-(5-phosphoribosylamino)-pyrimidine + Formate + 2 H+ + Diphosphate | cytosol | 3.5.4.25 | Staphylococcus_epidermidis_NIHLM070__.RAST.CDS.1063 | -
diaminohydroxyphosphoribosylaminopyrimidine deaminase | 2,5-Diamino-6-hydroxy-4-(5-phosphoribosylamino)-pyrimidine + H2O + H+ -> 5-Amino-6-(5-phosphoribosylamino)uracil + Ammonium | cytosol | 3.5.4.26 | Staphylococcus_epidermidis_NIHLM070__.RAST.CDS.1065 and Staphylococcus_epidermidis_NIHLM070__.RAST.CDS.1065 | -
5-amino-6-(5-phosphoribosylamino)uracil reductase | 5-Amino-6-(5-phosphoribosylamino)uracil + H+ + NADPH -> 5-Amino-6-(5-phosphoribitylamino)uracil + NADP+ | cytosol | 1.1.1.193 | Staphylococcus_epidermidis_NIHLM070__.RAST.CDS.1065 | -
GTP diphosphokinase | ATP + GTP -> AMP + Guanosine 3-diphosphate 5-triphosphate + H+ | cytosol | 2.7.6.5 | Staphylococcus_epidermidis_NIHLM070__.RAST.CDS.934 or (Staphylococcus_epidermidis_NIHLM070__.RAST.CDS.1153 or Staphylococcus_epidermidis_NIHLM070__.RAST.CDS.564) | -

Subsystem: Vitamin B2 metabolism